AGORA2 Yersinia pseudotuberculosis B 7194: Alanine and aspartate metabolism
Organism: Yersinia pseudotuberculosis B 7194
13 reactions and 19 genes.

reaction | equation | compartment | EC | gene rule | PMID
Alanine glyoxylate aminotransferase (irreversible) | L-alanine + glyoxylate → Glycine + Pyruvate | cytosol | 2.6.1.44 | QZ34_RS16530 and QZ34_RS16530 | -
Alanine Racemase | L-alanine ⇌ D-alanine | cytosol | 5.1.1.1 | 1324608.3.2959.peg or 1324608.3.3086.peg | -
D-alanine--D-alanine ligase (EC 6.3.2.4) | 2 D-alanine + ATP → ADP + D-Alanyl-D-alanine + H+ + phosphate | cytosol | 6.3.2.4 | - | -
D-Amino acid dehydrogenase | D-alanine + FAD + H2O → FADH2 + Ammonium + Pyruvate | cytosol | 1.4.99.1 | QZ34_RS07630 or WP_032466391.1 | -
N-Acetyl-L-Aspartate Amidohydrolase | N-acetyl-L-aspartate(2-) + H2O → Acetate + L-aspartate | cytosol | 3.5.1.15 | QZ34_RS07685 | -
Argininosuccinate Synthase | L-aspartate + ATP + L-citrulline → AMP + N(omega)-(L-Arginino)succinate + H+ + Diphosphate | cytosol | 6.3.4.5 | 1324608.3.15_23.peg | -
Argininosuccinate Lyase | N(omega)-(L-Arginino)succinate ⇌ L-arginine + Fumarate | cytosol | 4.3.2.1 | 1324608.3.1018_26.peg or 1324608.3.2396_25.peg | -
Asparagine Synthase (Glutamine-Hydrolysing) | L-aspartate + ATP + L-glutamine + H2O → AMP + L-asparagine + L-glutamate + H+ + Diphosphate | cytosol | 6.3.5.4 | 1324608.3.1064_11.peg | -
L-Asparagine:hydroxylamine gamma-aspartyltransferase | L-asparagine + H+ + Hydroxylamine ⇌ L-Aspartylhydroxamate + Ammonium | cytosol | - | WP_002210721.1 | -
L-Asparagine Amidohydrolase / Cyanoamino Acid Metabolism / Nitrogen Metabolism Ec:3.5.1.1 Ec:3.5.1.38 | L-asparagine + H2O → L-aspartate + Ammonium | cytosol | 3.5.1.38 | 1324608.3.1595_16.peg or 1324608.3.1819_15.peg | -
asparagine synthetase | L-aspartate + ATP + Ammonium → AMP + L-asparagine + H+ + Diphosphate | cytosol | 6.3.1.1 | 1324608.3.957.peg | -
L-aspartase | L-aspartate → Fumarate + Ammonium | cytosol | 4.3.1.1 | aspA or QZ34_RS17715 | -
Aspartate Transaminase | 2-Oxoglutarate + L-aspartate ⇌ L-glutamate + Oxaloacetate | cytosol | 2.6.1.1 | 1324608.3.134.peg or 1324608.3.1846.peg or 1324608.3.996.peg | -